Fructose and mannose metabolism in Acinetobacter baumannii strain 470.1288
Subsystem of iCN718 strain model 470.1288, a genome-scale metabolic model of Acinetobacter baumannii strain 470.1288. It holds 6 reactions and 14 genes.

reaction | equation | compartment | EC | gene rule | PMID
Fructose-1-phosphate kinase | ATP C10H12N5O13P3 + D-Fructose 1-phosphate → ADP C10H12N5O10P2 + D-Fructose 1,6-bisphosphate + H+ | cytosol | 2.7.1.56 | ABAYE1613 | -
D Fructose 1 phosphate D glyceraldehyde 3 phosphate lyase | D-Fructose 1-phosphate → Dihydroxyacetone phosphate + D-Glyceraldehyde | cytosol | 4.1.2.13 | ABAYE2088 | -
L-fuculose 1-phosphate aldolase | L-Fuculose 1-phosphate ⇌ Dihydroxyacetone phosphate + L-Lactaldehyde | cytosol | 4.1.2.17 | ABAYE3670 | -
Phosphomannomutase | D-Mannose 1-phosphate ⇌ D-Mannose 6-phosphate | cytosol | 5.4.2.8 | ABAYE2928 or ABAYE3800 | -
Mannose-6-phosphate isomerase | D-Mannose 6-phosphate ⇌ D-Fructose 6-phosphate | cytosol | 5.3.1.8 | - | -
L-sorbosone dehydrogenase | NADP+ + D-Sorbitol 6-phosphate ⇌ H+ + NADPH + Sorbose 1-phosphate | cytosol | - | ABAYE0043 or ABAYE0109 or ABAYE0479 or ABAYE2589 or ABAYE2607 or ABAYE2613 or ABAYE2845 or ABAYE3187 or ABAYE3378 | -